Pathway: Pentose phosphate pathway - Gordonia sp. JH63
KEGG pathway goj00030
Organism: Gordonia sp. JH63 (Prokaryotes > Bacteria > Actinomycetota > Gordonia)
The steps and any description are KEGG's general ones. This genome's genes are matched to them by orthology.
Class: Metabolism > Carbohydrate metabolism

The pentose phosphate pathway is a process of glucose turnover that produces NADPH as reducing equivalents and pentoses as essential parts of nucleotides. There are two different phases in the pathway. One is irreversible oxidative phase in which glucose-6P is converted to ribulose-5P by oxidative decarboxylation, and NADPH is generated. The other is reversible non-oxidative phase in which phosphorylated sugars are interconverted to generate xylulose-5P, ribulose-5P, and ribose-5P. Phosphoribosyl pyrophosphate (PRPP) formed from ribose-5P is an activated compound used in the biosynthesis of histidine and purine/pyrimidine nucleotides. This pathway map also shows the Entner-Doudoroff pathway where 6-P-gluconate is dehydrated and then cleaved into pyruvate and glyceraldehyde-3P.

## Pentose phosphate pathway (Pentose phosphate cycle) (module M00004, complete in this genome)
(1) beta-D-Glucose 6-phosphate => D-Glucono-1,5-lactone 6-phosphate. beta-D-Glucose 6-phosphate + NADP+ <=> D-Glucono-1,5-lactone 6-phosphate + NADPH + H+ (R02736, EC 1.1.1.363, 1.1.1.49). Catalysed by glucose-6-phosphate 1-dehydrogenase: GR168_11260, GR168_19505. Alternatively: beta-D-Glucose 6-phosphate + NAD+ <=> D-Glucono-1,5-lactone 6-phosphate + NADH + H+ (R10907, EC 1.1.1.363). Catalysed by glucose-6-phosphate 1-dehydrogenase: GR168_11260, GR168_19505.
(2) D-Glucono-1,5-lactone 6-phosphate => 6-Phospho-D-gluconate. D-Glucono-1,5-lactone 6-phosphate + H2O <=> 6-Phospho-D-gluconate (R02035, EC 3.1.1.31). Catalysed by 6-phosphogluconolactonase: pgl (GR168_11250).
(3) 6-Phospho-D-gluconate => D-Ribulose 5-phosphate. 6-Phospho-D-gluconate + NADP+ <=> D-Ribulose 5-phosphate + CO2 + NADPH + H+ (R01528, EC 1.1.1.44). Catalysed by 6-phosphogluconate dehydrogenase: gndA (GR168_13240). Alternatively: 6-Phospho-D-gluconate + NAD+ <=> D-Ribulose 5-phosphate + CO2 + NADH + H+ (R10221, EC 1.1.1.343). Catalysed by 6-phosphogluconate dehydrogenase: gndA.
(4) D-Ribulose 5-phosphate <=> D-Xylulose 5-phosphate (R01529, EC 5.1.3.1). Catalysed by ribulose-phosphate 3-epimerase: rpe (GR168_11175).
(5) From the product of step 3: D-Ribulose 5-phosphate <=> D-Ribose 5-phosphate. D-Ribose 5-phosphate <=> D-Ribulose 5-phosphate (R01056, EC 5.3.1.6). Catalysed by ribose 5-phosphate isomerase B: GR168_09655.
(6) D-Ribose 5-phosphate + D-Xylulose 5-phosphate <=> Sedoheptulose 7-phosphate + D-Glyceraldehyde 3-phosphate. Sedoheptulose 7-phosphate + D-Glyceraldehyde 3-phosphate <=> D-Ribose 5-phosphate + D-Xylulose 5-phosphate (R01641, EC 2.2.1.1). Catalysed by transketolase: GR168_11270.
(7) Sedoheptulose 7-phosphate + D-Glyceraldehyde 3-phosphate <=> D-Erythrose 4-phosphate + D-Fructose 6-phosphate (R08575, EC 2.2.1.2). Catalysed by transaldolase: tal (GR168_11265).
(8) D-Erythrose 4-phosphate + D-Xylulose 5-phosphate <=> D-Fructose 6-phosphate + D-Glyceraldehyde 3-phosphate. D-Fructose 6-phosphate + D-Glyceraldehyde 3-phosphate <=> D-Erythrose 4-phosphate + D-Xylulose 5-phosphate (R01067, EC 2.2.1.1). Catalysed by transketolase: GR168_11270.
(9) D-Fructose 6-phosphate <=> alpha-D-Glucose 6-phosphate. alpha-D-Glucose 6-phosphate <=> D-Fructose 6-phosphate (R13199, EC 5.3.1.9). Catalysed by glucose-6-phosphate isomerase: GR168_06320.
(10) alpha-D-Glucose 6-phosphate <=> beta-D-Glucose 6-phosphate (R02739, EC 5.3.1.9). Catalysed by glucose-6-phosphate isomerase: GR168_06320.

## Formaldehyde assimilation, ribulose monophosphate pathway (module M00345, partly present)
(1) D-Ribulose 5-phosphate + Formaldehyde <=> D-arabino-Hex-3-ulose 6-phosphate. Reaction R05338. No gene is listed for this step.
(2) D-arabino-Hex-3-ulose 6-phosphate <=> D-Fructose 6-phosphate. Reaction R05339. No gene is listed for this step.
(3) D-Fructose 6-phosphate => D-Fructose 1,6-bisphosphate. ATP + D-Fructose 6-phosphate <=> ADP + D-Fructose 1,6-bisphosphate (R00756, EC 2.7.1.11). Catalysed by ATP-dependent phosphofructokinase / diphosphate-dependent phosphofructokinase: GR168_15645.
(4) D-Fructose 1,6-bisphosphate <=> D-Glyceraldehyde 3-phosphate. D-Fructose 1,6-bisphosphate <=> Glycerone phosphate + D-Glyceraldehyde 3-phosphate (R01068, EC 4.1.2.13). Catalysed by fructose-bisphosphate aldolase, class II: fbaA (GR168_19140).

## Further reactions
- D-Ribose 5-phosphate <=> 5-Phospho-alpha-D-ribose 1-diphosphate. ATP + D-Ribose 5-phosphate <=> AMP + 5-Phospho-alpha-D-ribose 1-diphosphate (R01049, EC 2.7.6.1). Catalysed by ribose-phosphate pyrophosphokinase: GR168_07135.
- D-Fructose 6-phosphate <=> D-Fructose 1,6-bisphosphate. Diphosphate + D-Fructose 6-phosphate <=> Orthophosphate + D-Fructose 1,6-bisphosphate (R00764, EC 2.7.1.90). Catalysed by ATP-dependent phosphofructokinase / diphosphate-dependent phosphofructokinase: GR168_15645.
- D-Fructose 1,6-bisphosphate => D-Fructose 6-phosphate. D-Fructose 1,6-bisphosphate + H2O <=> D-Fructose 6-phosphate + Orthophosphate (R00762, EC 3.1.3.11). Catalysed by fructose-1,6-bisphosphatase II: glpX (GR168_07790).
- alpha-D-Glucose 6-phosphate <=> beta-D-Fructose 6-phosphate (R02740, EC 5.3.1.9). Catalysed by glucose-6-phosphate isomerase: GR168_06320.
- D-Gluconic acid => 6-Phospho-D-gluconate. ATP + D-Gluconic acid <=> ADP + 6-Phospho-D-gluconate (R01737, EC 2.7.1.12). Catalysed by gluconokinase: GR168_02410.
- D-Ribose <=> D-Ribose 5-phosphate. ATP + D-Ribose <=> ADP + D-Ribose 5-phosphate (R01051, EC 2.7.1.15). Catalysed by ribokinase: GR168_19940.
- alpha-D-Ribose 1-phosphate <=> D-Ribose 5-phosphate (R01057, EC 5.4.2.2). Catalysed by phosphoglucomutase: GR168_16530.
- 2-Deoxy-D-ribose 5-phosphate <=> D-Glyceraldehyde 3-phosphate. 2-Deoxy-D-ribose 5-phosphate <=> D-Glyceraldehyde 3-phosphate + Acetaldehyde (R01066, EC 4.1.2.4). Catalysed by deoxyribose-phosphate aldolase: GR168_03665.
- Deoxyribose <=> 2-Deoxy-D-ribose 5-phosphate. 2-Deoxy-D-ribose 5-phosphate + ADP <=> Deoxyribose + ATP (R02750, EC 2.7.1.15). Catalysed by ribokinase: GR168_19940.

## Modules complete in this genome
- Pentose phosphate pathway (Pentose phosphate cycle) (M00004)
- PRPP biosynthesis, ribose-5P => PRPP (M00005)
- Pentose phosphate pathway, oxidative phase, glucose-6P => ribulose-5P (M00006)
- Pentose phosphate pathway, non-oxidative phase, fructose-6P => ribose-5P (M00007)
